4-coumarate degradation (aerobic) in Bacteroides caecimuris
Subsystem of I48 (AGStecher/OMM12-Resource), a genome-scale metabolic model of Bacteroides caecimuris. It holds 6 reactions and 2 genes.

- ATP + CoA + 4-Coumarate -> H+ + AMP + PPi + 4-Coumaroyl-CoA in the cytosol. 4-Coumarate:CoA ligase (AMP-forming) (EC 6.2.1.12), encoded by QQR15931_1.
- ATP + CoA + Caffeate -> H+ + AMP + PPi + Caffeoyl-CoA in the cytosol. Caffeate:CoA ligase (AMP-forming) (EC 6.2.1.12), encoded by QQR15931_1.
- ATP + CoA + Ferulate -> H+ + AMP + PPi + Feruloyl-CoA in the cytosol. Ferulate:CoA ligase (AMP-forming) (EC 6.2.1.34), encoded by QQR15931_1 or QQR16101_1.
- ATP + CoA + Sinapate -> H+ + AMP + PPi + Sinapoyl-CoA in the cytosol. Sinapate:CoA ligase (AMP-forming) (EC 6.2.1.12), encoded by QQR15931_1.
- ATP + CoA + (E)-Cinnamate -> H+ + AMP + PPi + Cinnamoyl-CoA in the cytosol. trans-Cinnamate:CoA ligase (AMP-forming) (EC 6.2.1.12), encoded by QQR15931_1.
- ATP + CoA + 5-Hydroxyferulate -> AMP + PPi + 5-Hydroxyferuloyl-CoA in the cytosol. 4-coumarate:CoA ligase (AMP-forming) (EC 6.2.1.12), encoded by QQR15931_1.

Genes: QQR15931_1, QQR16101_1